A KEGG organism pathway
Organism: Salmonella enterica subsp. enterica serovar Heidelberg SL476 (Prokaryotes > Bacteria > Enterobacteria > Salmonella) (part 5 of 9)
Genes are placed on KEGG's reference pathway by orthology. The organism may not use every step.

Reaction sequence 64
(3) 4-Amino-2-methyl-5-(phosphooxymethyl)pyrimidine <=> 4-Amino-5-hydroxymethyl-2-methylpyrimidine diphosphate. Reaction R04509 (thiD), as in step 7 of reaction sequence 20.
(4) 4-Amino-5-hydroxymethyl-2-methylpyrimidine diphosphate + 4-Methyl-5-(2-phosphooxyethyl)thiazole <=> Thiamin monophosphate. 4-Amino-5-hydroxymethyl-2-methylpyrimidine diphosphate + 4-Methyl-5-(2-phosphooxyethyl)thiazole <=> Diphosphate + Thiamin monophosphate (R03223, EC 2.5.1.3). Catalysed by thiamine-phosphate pyrophosphorylase: thiE.

Reaction sequence 65
(1) D-Glucose 1-phosphate <=> dTDP-glucose. Reaction R02328 (rfbA), as in step 1 of reaction sequence 62.
(2) dTDP-glucose <=> dTDP-4-oxo-6-deoxy-D-glucose. Reaction R06513 (rfbB, rfbB2), as in step 2 of reaction sequence 62.
(3) dTDP-4-oxo-6-deoxy-D-glucose <=> dTDP-4-amino-4,6-dideoxy-D-galactose. dTDP-4-amino-4,6-dideoxy-D-galactose + 2-Oxoglutarate <=> dTDP-4-oxo-6-deoxy-D-glucose + L-Glutamate (R04438, EC 2.6.1.59). Catalysed by dTDP-4-amino-4,6-dideoxygalactose transaminase: wecE (SeHA_C4254).
(4) dTDP-4-amino-4,6-dideoxy-D-galactose <=> dTDP-4-acetamido-4,6-dideoxy-alpha-D-galactose. Acetyl-CoA + dTDP-4-amino-4,6-dideoxy-D-galactose <=> CoA + dTDP-4-acetamido-4,6-dideoxy-alpha-D-galactose (R10142, EC 2.3.1.210). Catalysed by dTDP-4-amino-4,6-dideoxy-D-galactose acyltransferase: wecD (SeHA_C4253).

Reaction sequence 66
(1) 3-Phospho-D-glycerate <=> 3-Phosphonooxypyruvate. 3-Phospho-D-glycerate + NAD+ <=> 3-Phosphonooxypyruvate + NADH + H+ (R01513, EC 1.1.1.95). Catalysed by D-3-phosphoglycerate dehydrogenase / 2-oxoglutarate reductase: serA (SeHA_C3297).
(2) 3-Phosphonooxypyruvate <=> O-Phospho-L-serine. O-Phospho-L-serine + 2-Oxoglutarate <=> 3-Phosphonooxypyruvate + L-Glutamate (R04173, EC 2.6.1.52). Catalysed by phosphoserine aminotransferase: serC.
(3) O-Phospho-L-serine <=> L-Serine. O-Phospho-L-serine + H2O <=> L-Serine + Orthophosphate (R00582, EC 3.1.3.3). Catalysed by phosphoserine phosphatase: serB (SeHA_C4988).

Reaction sequence 67
(1) Chorismate <=> Prephenate (R01715, EC 5.4.99.5). Catalysed by chorismate mutase: SeHA_C1390; chorismate mutase / prephenate dehydratase: SeHA_C2882; chorismate mutase / prephenate dehydrogenase: tyrA (SeHA_C2884).
(2) Prephenate <=> Phenylpyruvate. Prephenate <=> Phenylpyruvate + H2O + CO2 (R01373, EC 4.2.1.51). Catalysed by chorismate mutase / prephenate dehydratase: SeHA_C2882.
(3) Phenylpyruvate <=> L-Phenylalanine. L-Phenylalanine + 2-Oxoglutarate <=> Phenylpyruvate + L-Glutamate (R00694, EC 2.6.1.1, 2.6.1.57, 2.6.1.9). Catalysed by aspartate aminotransferase: aspC (SeHA_C1096); histidinol-phosphate aminotransferase: hisC; aromatic-amino-acid transaminase: SeHA_C4591.

Reaction sequence 68
(1) Chorismate <=> Prephenate. Reaction R01715 (SeHA_C1390, SeHA_C2882, tyrA), as in step 1 of reaction sequence 67.
(2) Prephenate <=> 3-(4-Hydroxyphenyl)pyruvate. Prephenate + NAD+ <=> 3-(4-Hydroxyphenyl)pyruvate + CO2 + NADH + H+ (R01728, EC 1.3.1.12). Catalysed by chorismate mutase / prephenate dehydrogenase: tyrA.
(3) 3-(4-Hydroxyphenyl)pyruvate <=> L-Tyrosine. L-Tyrosine + 2-Oxoglutarate <=> 3-(4-Hydroxyphenyl)pyruvate + L-Glutamate (R00734, EC 2.6.1.1, 2.6.1.57, 2.6.1.9). Catalysed by aspartate aminotransferase: aspC; histidinol-phosphate aminotransferase: hisC; aromatic-amino-acid transaminase: SeHA_C4591.

Reaction sequence 69
(1) L-Glutamate <=> L-Glutamyl 5-phosphate. ATP + L-Glutamate <=> ADP + L-Glutamyl 5-phosphate (R00239, EC 2.7.2.11). Catalysed by glutamate 5-kinase: proB (SeHA_C0363).
(2) L-Glutamyl 5-phosphate <=> L-Glutamate 5-semialdehyde. L-Glutamate 5-semialdehyde + Orthophosphate + NADP+ <=> L-Glutamyl 5-phosphate + NADPH + H+ (R03313, EC 1.2.1.41). Catalysed by glutamate-5-semialdehyde dehydrogenase: proA (SeHA_C0364).
(3) L-Glutamate 5-semialdehyde <=> (S)-1-Pyrroline-5-carboxylate. L-Glutamate 5-semialdehyde <=> (S)-1-Pyrroline-5-carboxylate + H2O (R03314). Non-enzymatic.
(4) (S)-1-Pyrroline-5-carboxylate <=> L-Proline. L-Proline + NADP+ <=> (S)-1-Pyrroline-5-carboxylate + NADPH + H+ (R01251, EC 1.5.1.2). Catalysed by pyrroline-5-carboxylate reductase: proC (SeHA_C0483).

Reaction sequence 70
(1) alpha-D-Glucose <=> alpha-D-Glucose 6-phosphate. Reaction R01786 (glk), as in step 1 of reaction sequence 11.
(2) alpha-D-Glucose 6-phosphate <=> D-Glucose 1-phosphate. D-Glucose 1-phosphate <=> alpha-D-Glucose 6-phosphate (R00959, EC 5.4.2.2). Catalysed by phosphoglucomutase: pgm (SeHA_C0819).
(3) D-Glucose 1-phosphate <=> UDP-glucose. UTP + D-Glucose 1-phosphate <=> Diphosphate + UDP-glucose (R00289, EC 2.7.7.9). Catalysed by UTP--glucose-1-phosphate uridylyltransferase: galU (SeHA_C1942), galF (SeHA_C2324).

Reaction sequence 71
(1) Phosphatidate <=> CDP-diacylglycerol. CTP + Phosphatidate <=> Diphosphate + CDP-diacylglycerol (R01799, EC 2.7.7.41). Catalysed by phosphatidate cytidylyltransferase: cdsA1 (SeHA_C0260).
(2) CDP-diacylglycerol <=> Phosphatidylserine. CDP-diacylglycerol + L-Serine <=> CMP + Phosphatidylserine (R01800, EC 2.7.8.8). Catalysed by CDP-diacylglycerol---serine O-phosphatidyltransferase: pssA (SeHA_C2868).
(3) Phosphatidylserine <=> Phosphatidylethanolamine. Phosphatidylserine <=> Phosphatidylethanolamine + CO2 (R02055, EC 4.1.1.65). Catalysed by phosphatidylserine decarboxylase: psd (SeHA_C4766).

Reaction sequence 72
(1) Carbamoyl phosphate + L-Ornithine <=> L-Citrulline. Carbamoyl phosphate + L-Ornithine <=> Orthophosphate + L-Citrulline (R01398, EC 2.1.3.3). Catalysed by ornithine carbamoyltransferase: argF (SeHA_C4867), argF (SeHA_C4872).
(2) L-Citrulline + L-Aspartate <=> N-(L-Arginino)succinate. ATP + L-Citrulline + L-Aspartate <=> AMP + Diphosphate + N-(L-Arginino)succinate (R01954, EC 6.3.4.5). Catalysed by argininosuccinate synthase: argG (SeHA_C3585).
(3) N-(L-Arginino)succinate <=> L-Arginine + Fumarate. N-(L-Arginino)succinate <=> Fumarate + L-Arginine (R01086, EC 4.3.2.1). Catalysed by argininosuccinate lyase: argH (SeHA_C4451).

Reaction sequence 73
(1) 6-Sulfo-beta-D-quinovose <=> 6-Deoxy-6-sulfo-D-fructose (R10765, EC 5.3.1.31). Catalysed by sulfoquinovose isomerase: SeHA_C4344.
(2) 6-Deoxy-6-sulfo-D-fructose <=> 6-Deoxy-6-sulfo-D-fructose 1-phosphate. ATP + 6-Deoxy-6-sulfo-D-fructose <=> ADP + 6-Deoxy-6-sulfo-D-fructose 1-phosphate (R10970, EC 2.7.1.184). Catalysed by sulfofructose kinase: SeHA_C4348.
(3) 6-Deoxy-6-sulfo-D-fructose 1-phosphate <=> (2S)-3-Sulfolactaldehyde. 6-Deoxy-6-sulfo-D-fructose 1-phosphate <=> Glycerone phosphate + (2S)-3-Sulfolactaldehyde (R10760, EC 4.1.2.57). Catalysed by sulfofructosephosphate aldolase: SeHA_C4345.
(4) (2S)-3-Sulfolactaldehyde <=> (2S)-2,3-Dihydroxypropane-1-sulfonate. (2S)-2,3-Dihydroxypropane-1-sulfonate + NAD+ <=> (2S)-3-Sulfolactaldehyde + NADH + H+ (R10719, EC 1.1.1.373). Catalysed by 4-hydroxybutyrate dehydrogenase / sulfolactaldehyde 3-reductase: SeHA_C4346.

Reaction sequence 74
(1) D-Fructose 6-phosphate <=> D-Mannose 6-phosphate. D-Mannose 6-phosphate <=> D-Fructose 6-phosphate (R00772, EC 5.3.1.8). Catalysed by mannose-6-phosphate isomerase: manA (SeHA_C1635).
(2) D-Mannose 6-phosphate <=> D-Mannose 1-phosphate (R01818, EC 5.4.2.8). Catalysed by phosphomannomutase: SeHA_C2309, cpsG (SeHA_C2330).
(3) D-Mannose 1-phosphate <=> GDP-mannose. GTP + D-Mannose 1-phosphate <=> Diphosphate + GDP-mannose (R00885, EC 2.7.7.13). Catalysed by mannose-1-phosphate guanylyltransferase: SeHA_C2310, cpsB (SeHA_C2331).

Reaction sequence 75
(1) L-Serine <=> O-Acetyl-L-serine. L-Serine + Acetyl-CoA <=> O-Acetyl-L-serine + CoA (R00586, EC 2.3.1.30). Catalysed by serine O-acetyltransferase: cysE (SeHA_C4024).
(2) O-Acetyl-L-serine + Hydrogen sulfide <=> L-Cysteine. O-Acetyl-L-serine + Hydrogen sulfide <=> L-Cysteine + Acetate (R00897, EC 2.5.1.47). Catalysed by cysteine synthase: SeHA_C0561, cysK (SeHA_C2689).

Reaction sequence 76 (genes listed for only part of it)
(1) Dimethylallyl diphosphate + Isopentenyl diphosphate <=> Geranyl diphosphate. Dimethylallyl diphosphate + Isopentenyl diphosphate <=> Diphosphate + Geranyl diphosphate (R01658, EC 2.5.1.1). Catalysed by farnesyl diphosphate synthase: ispA (SeHA_C0525).
(2) Geranyl diphosphate + Isopentenyl diphosphate <=> trans,trans-Farnesyl diphosphate. Geranyl diphosphate + Isopentenyl diphosphate <=> Diphosphate + trans,trans-Farnesyl diphosphate (R02003, EC 2.5.1.10). Catalysed by farnesyl diphosphate synthase: ispA.
(3) trans,trans-Farnesyl diphosphate + Isopentenyl diphosphate <=> Geranylgeranyl diphosphate. Reaction R02061. No gene is listed for this step.

Reaction sequence 77
(1) L-Glutamate <=> gamma-L-Glutamyl-L-cysteine. ATP + L-Glutamate + L-Cysteine <=> ADP + Orthophosphate + gamma-L-Glutamyl-L-cysteine (R00894, EC 6.3.2.2). Catalysed by glutamate---cysteine ligase: gshA (SeHA_C3003); glutamate---cysteine ligase / carboxylate-amine ligase: SeHA_C0695.
(2) gamma-L-Glutamyl-L-cysteine <=> Glutathione. ATP + gamma-L-Glutamyl-L-cysteine + Glycine <=> ADP + Orthophosphate + Glutathione (R00497, EC 6.3.2.3). Catalysed by glutathione synthase: gshB (SeHA_C3334).

Reaction sequence 78
(1) Acetyl-CoA <=> Acetyl phosphate. Acetyl-CoA + Orthophosphate <=> CoA + Acetyl phosphate (R00230, EC 2.3.1.8). Catalysed by phosphotransacetylase: pta (SeHA_C2726); phosphate acetyltransferase: pta (SeHA_C2579).
(2) Acetyl phosphate <=> Acetate. ATP + Acetate <=> ADP + Acetyl phosphate (R00315, EC 2.7.2.1). Catalysed by acetate kinase: ackA (SeHA_C2578).

Reaction sequence 79
(1) Starch <=> D-Glucose 1-phosphate. Starch + Orthophosphate <=> Amylose + D-Glucose 1-phosphate (R02111, EC 2.4.1.1). Catalysed by glycogen phosphorylase: SeHA_C3822, SeHA_C3843; 4-alpha-glucanotransferase: malQ (SeHA_C3821); glycogen debranching enzyme: glgX (SeHA_C3846).
(2) D-Glucose 1-phosphate <=> D-Glucose 6-phosphate (R08639, EC 5.4.2.2). Catalysed by phosphoglucomutase: pgm.

Reaction sequence 80
(1) L-Proline <=> (S)-1-Pyrroline-5-carboxylate. L-Proline + Quinone <=> (S)-1-Pyrroline-5-carboxylate + Hydroquinone (R01253, EC 1.5.5.2). Catalysed by RHH-type transcriptional regulator, proline utilization regulon repressor / proline dehydrogenase / delta 1-pyrroline-5-carboxylate dehydrogenase: SeHA_C1233.
(2) (S)-1-Pyrroline-5-carboxylate <=> L-Glutamate 5-semialdehyde. L-Glutamate 5-semialdehyde <=> (S)-1-Pyrroline-5-carboxylate + H2O (R03314). Non-enzymatic.
(3) L-Glutamate 5-semialdehyde <=> L-Glutamate. L-Glutamate 5-semialdehyde + NADP+ + H2O <=> L-Glutamate + NADPH + H+ (R13148, EC 1.2.1.88). Catalysed by RHH-type transcriptional regulator, proline utilization regulon repressor / proline dehydrogenase / delta 1-pyrroline-5-carboxylate dehydrogenase: SeHA_C1233.

Reaction sequence 81
(1) GDP-mannose <=> GDP-4-dehydro-6-deoxy-D-mannose. GDP-mannose <=> GDP-4-dehydro-6-deoxy-D-mannose + H2O (R00888, EC 4.2.1.47). Catalysed by GDPmannose 4,6-dehydratase: gmd (SeHA_C2335).
(2) GDP-4-dehydro-6-deoxy-D-mannose <=> GDP-L-fucose. GDP-L-fucose + NADP+ <=> GDP-4-dehydro-6-deoxy-D-mannose + NADPH + H+ (R05692, EC 1.1.1.271). Catalysed by GDP-L-fucose synthase: fcl (SeHA_C2334).

Reaction sequence 82
(1) UDP-N-acetyl-alpha-D-glucosamine <=> UDP-N-acetyl-D-mannosamine (R00420, EC 5.1.3.14). Catalysed by UDP-N-acetylglucosamine 2-epimerase (non-hydrolysing): SeHA_C4249.
(2) UDP-N-acetyl-D-mannosamine <=> UDP-N-acetyl-D-mannosaminouronate. UDP-N-acetyl-D-mannosamine + 2 NAD+ + H2O <=> UDP-N-acetyl-D-mannosaminouronate + 2 NADH + 2 H+ (R03317, EC 1.1.1.336). Catalysed by UDP-N-acetyl-D-mannosaminuronic acid dehydrogenase: wecC (SeHA_C4250).

Reaction sequence 83
(1) Uroporphyrinogen III <=> Precorrin 2. Reaction R03194 (SeHA_C3784, SeHA_C4266), as in step 6 of reaction sequence 23.
(2) Precorrin 2 <=> Sirohydrochlorin. Reaction R03947 (SeHA_C3784), as in step 7 of reaction sequence 23.
(3) Sirohydrochlorin <=> Cobalt-sirohydrochlorin. Sirohydrochlorin + Cobalt ion <=> Cobalt-sirohydrochlorin + 2 H+ (R05807, EC 4.99.1.3). Catalysed by sirohydrochlorin cobaltochelatase: SeHA_C2247.
(4) Cobalt-sirohydrochlorin <=> Cobalt-factor III. Cobalt-sirohydrochlorin + S-Adenosyl-L-methionine <=> Cobalt-factor III + S-Adenosyl-L-homocysteine (R05808, EC 2.1.1.151). Catalysed by precorrin-2/cobalt-factor-2 C20-methyltransferase: cobI (SeHA_C2246).
(5) Cobalt-factor III <=> Cobalt-precorrin 4. S-Adenosyl-L-methionine + Cobalt-factor III + Reduced acceptor <=> S-Adenosyl-L-homocysteine + Cobalt-precorrin 4 + Acceptor (R11580, EC 2.1.1.272). Catalysed by precorrin-3B C17-methyltransferase / cobalt-factor III methyltransferase: cobJ (SeHA_C2249).
(6) Cobalt-precorrin 4 <=> Cobalt-precorrin 5A. Cobalt-precorrin 4 + S-Adenosyl-L-methionine <=> Cobalt-precorrin 5A + S-Adenosyl-L-homocysteine (R05810, EC 2.1.1.271). Catalysed by precorrin-4/cobalt-precorrin-4 C11-methyltransferase: cobM (SeHA_C2251).
(7) Cobalt-precorrin 5A <=> Cobalt-precorrin 5B. Cobalt-precorrin 5A + H2O <=> Cobalt-precorrin 5B + Acetaldehyde (R07772, EC 3.7.1.12). Catalysed by cobalt-precorrin 5A hydrolase: SeHA_C2250.
(8) Cobalt-precorrin 5B <=> Cobalt-precorrin 6. Cobalt-precorrin 5B + S-Adenosyl-L-methionine <=> Cobalt-precorrin 6 + S-Adenosyl-L-homocysteine (R07773, EC 2.1.1.195). Catalysed by cobalt-precorrin-5B (C1)-methyltransferase: cbiD (SeHA_C2254).
(9) Cobalt-precorrin 6 <=> Cobalt-dihydro-precorrin 6. Cobalt-precorrin 6 + NADH + H+ <=> Cobalt-dihydro-precorrin 6 + NAD+ (R05812, EC 1.3.1.106). Catalysed by precorrin-6A/cobalt-precorrin-6A reductase: cobK (SeHA_C2248).
(10) Cobalt-dihydro-precorrin 6 <=> Cobalt-precorrin 7. Cobalt-dihydro-precorrin 6 + S-Adenosyl-L-methionine <=> Cobalt-precorrin 7 + S-Adenosyl-L-homocysteine + CO2 (R07774, EC 2.1.1.196). Catalysed by cobalt-precorrin-6B (C15)-methyltransferase: SeHA_C2252.
(11) Cobalt-precorrin 7 <=> Cobalt-precorrin 8. Cobalt-precorrin 7 + S-Adenosyl-L-methionine <=> Cobalt-precorrin 8 + S-Adenosyl-L-homocysteine (R07775, EC 2.1.1.289). Catalysed by cobalt-precorrin-7 (C5)-methyltransferase: cbiE (SeHA_C2253).
(12) Cobalt-precorrin 8 <=> Cobyrinate (R05814, EC 5.4.99.60). Catalysed by precorrin-8X/cobalt-precorrin-8 methylmutase: SeHA_C2255.
(13) Cobyrinate <=> Cob(II)yrinate a,c diamide. Cobyrinate + 2 L-Glutamine + 2 ATP + 2 H2O <=> Cob(II)yrinate a,c diamide + 2 L-Glutamate + 2 ADP + 2 Orthophosphate (R05815, EC 6.3.5.11). Catalysed by cobyrinic acid a,c-diamide synthase: cobB (SeHA_C2257).

Reaction sequence 84 (genes listed for only part of it)
(1) Acetyl-CoA <=> Pyruvate. Reaction R01196 (nifJ), as in the alternative to steps 1-3 of reaction sequence 61. Alternatively: Reaction R10866 (nifJ), as in the alternative to steps 1-3 of reaction sequence 61.
(2) Pyruvate <=> Phosphoenolpyruvate. ATP + Pyruvate + H2O <=> AMP + Phosphoenolpyruvate + Orthophosphate (R00199, EC 2.7.9.2). Catalysed by pyruvate, water dikinase: ppsA (SeHA_C1479).
(3) Phosphoenolpyruvate <=> Oxaloacetate. Orthophosphate + Oxaloacetate <=> H2O + Phosphoenolpyruvate + CO2 (R00345, EC 4.1.1.31). Catalysed by phosphoenolpyruvate carboxylase: ppc (SeHA_C4447).
(4) Oxaloacetate <=> (S)-Malate. Reaction R00342 (mdh), as in step 10 of reaction sequence 6.
(5) (S)-Malate <=> Fumarate. Reaction R01082 (SeHA_C1522, SeHA_C1636, SeHA_C4646, SeHA_C0889, fumC), as in step 9 of reaction sequence 6.
(6) Fumarate <=> Succinate. Reaction R02164 (sdhA, SeHA_C0858, sdhC, sdhD, frdA, frdB, frdC, SeHA_C4758), as in step 8 of reaction sequence 6.
(7) Succinate <=> Succinyl-CoA. Reaction R00405 (SeHA_C0862, sucC), as in step 7 of reaction sequence 6.
(8) Succinyl-CoA <=> 2-Oxoglutarate. Reaction R01197. No gene is listed for this step.
(9) 2-Oxoglutarate <=> Isocitrate. Reaction R00267 (icd), as in step 3 of reaction sequence 6.
(10) Isocitrate <=> cis-Aconitate. Reaction R01900 (acnA, acnB), as in step 2 of reaction sequence 6.
(11) cis-Aconitate <=> Citrate. Reaction R01325 (acnA, acnB), as in step 2 of reaction sequence 6.
(12) Citrate <=> (3S)-Citryl-CoA. Reaction R01322. No gene is listed for this step.
(13) (3S)-Citryl-CoA <=> Oxaloacetate + Acetyl-CoA. Reaction R00354. No gene is listed for this step.

Reaction sequence 85 (genes listed for only part of it)
(1) Uroporphyrinogen III <=> Precorrin 2. Reaction R03194 (SeHA_C3784, SeHA_C4266), as in step 6 of reaction sequence 23.
(2) Precorrin 2 <=> Precorrin 3A. S-Adenosyl-L-methionine + Precorrin 2 <=> S-Adenosyl-L-homocysteine + Precorrin 3A + H+ (R03948, EC 2.1.1.130). Catalysed by precorrin-2/cobalt-factor-2 C20-methyltransferase: cobI.
(3) Precorrin 3A <=> Precorrin 3B. Reaction R05217. No gene is listed for this step.
(4) Precorrin 3B <=> Precorrin 4. S-Adenosyl-L-methionine + Precorrin 3B <=> S-Adenosyl-L-homocysteine + Precorrin 4 (R05180, EC 2.1.1.131). Catalysed by precorrin-3B C17-methyltransferase / cobalt-factor III methyltransferase: cobJ.
(5) Precorrin 4 <=> Precorrin 5. S-Adenosyl-L-methionine + Precorrin 4 <=> S-Adenosyl-L-homocysteine + Precorrin 5 (R05181, EC 2.1.1.133). Catalysed by precorrin-4/cobalt-precorrin-4 C11-methyltransferase: cobM.
(6) Precorrin 5 <=> Precorrin 6X. Reaction R05219. No gene is listed for this step.
(7) Precorrin 6X <=> Precorrin 6Y. Precorrin 6Y + NADP+ <=> Precorrin 6X + NADPH + H+ (R05150, EC 1.3.1.54). Catalysed by precorrin-6A/cobalt-precorrin-6A reductase: cobK.
(8) Precorrin 6Y <=> Precorrin 8X. Reaction R05149. No gene is listed for this step.
(9) Precorrin 8X <=> Hydrogenobyrinate (R05177, EC 5.4.99.61). Catalysed by precorrin-8X/cobalt-precorrin-8 methylmutase: SeHA_C2255.
(10) Hydrogenobyrinate <=> Hydrogenobyrinate a,c diamide. Hydrogenobyrinate + 2 L-Glutamine + 2 ATP + 2 H2O <=> Hydrogenobyrinate a,c diamide + 2 Orthophosphate + 2 L-Glutamate + 2 ADP (R05224, EC 6.3.5.9). Catalysed by cobyrinic acid a,c-diamide synthase: cobB.
(11) Hydrogenobyrinate a,c diamide <=> Cob(II)yrinate a,c diamide. Reaction R05227. No gene is listed for this step.

Reaction sequence 86 (genes listed for only part of it)
(1) L-Lysine <=> Cadaverine. L-Lysine <=> Cadaverine + CO2 (R00462, EC 4.1.1.18). Catalysed by lysine decarboxylase: SeHA_C0272, SeHA_C2822.
(2) Cadaverine <=> 5-Aminopentanal. Cadaverine + 2-Oxoglutarate <=> 5-Aminopentanal + L-Glutamate (R12214, EC 2.6.1.82). Catalysed by putrescine aminotransferase: ygjG (SeHA_C3513).
(3) 5-Aminopentanal <=> 5-Aminopentanoate. 5-Aminopentanal + NAD+ + H2O <=> 5-Aminopentanoate + NADH + H+ (R12215, EC 1.2.1.19). Catalysed by aminobutyraldehyde dehydrogenase: ydcW (SeHA_C1777).
(4) 5-Aminopentanoate <=> 5-Oxopentanoate. 5-Aminopentanoate + 2-Oxoglutarate <=> 5-Oxopentanoate + L-Glutamate (R02274, EC 2.6.1.48). Catalysed by 4-aminobutyrate aminotransferase / (S)-3-amino-2-methylpropionate transaminase / 5-aminovalerate transaminase: gabT (SeHA_C2972).
(5) 5-Oxopentanoate <=> Glutarate. 5-Oxopentanoate + NAD+ + H2O <=> Glutarate + NADH + H+ (R02401, EC 1.2.1.20). Catalysed by succinate-semialdehyde dehydrogenase / glutarate-semialdehyde dehydrogenase: SeHA_C2971, SeHA_C4926.
(6) Glutarate + 2-Oxoglutarate <=> (S)-2-Hydroxyglutarate + Succinate. Reaction R12216. No gene is listed for this step.
(7) (S)-2-Hydroxyglutarate <=> 2-Oxoglutarate. (S)-2-Hydroxyglutarate + Quinone <=> 2-Oxoglutarate + Hydroquinone (R12217, EC 1.1.5.13). Catalysed by (S)-2-hydroxyglutarate dehydrogenase: SeHA_C2970.

Reaction sequence 87 (genes listed for only part of it)
(1) D-Glucuronate <=> D-Fructuronate (R01482, EC 5.3.1.12). Catalysed by glucuronate isomerase: uxaC (SeHA_C3383).
(2) D-Fructuronate <=> D-Mannonate. D-Mannonate + NAD+ <=> D-Fructuronate + NADH + H+ (R02454, EC 1.1.1.57). Catalysed by fructuronate reductase: SeHA_C1678, SeHA_C3382.
(3) D-Mannonate <=> 2-Dehydro-3-deoxy-D-gluconate. D-Mannonate <=> 2-Dehydro-3-deoxy-D-gluconate + H2O (R05606, EC 4.2.1.8). Catalysed by mannonate dehydratase: uxuA (SeHA_C3381); mannonate dehydratase: SeHA_C1675.
(4) 2-Dehydro-3-deoxy-D-gluconate <=> 2-Dehydro-3-deoxy-6-phospho-D-gluconate. Reaction R01541. No gene is listed for this step.
(5) 2-Dehydro-3-deoxy-6-phospho-D-gluconate <=> Pyruvate + D-Glyceraldehyde 3-phosphate. Reaction R05605 (eda, SeHA_C4097), as in step 4 of reaction sequence 55.

Reaction sequence 88 (genes listed for only part of it)
(1) AMP <=> IMP. Reaction R00181. No gene is listed for this step.
(2) IMP <=> Inosine. IMP + H2O <=> Inosine + Orthophosphate (R01126, EC 3.1.3.5, 3.1.3.-). Catalysed by 5'-nucleotidase: SeHA_C0800; 5'/3'-nucleotidase: surE (SeHA_C3117); 5'-nucleotidase / UDP-sugar diphosphatase: SeHA_C0601; GMP/IMP 5'-nucleotidase: SeHA_C3802.
(3) From the substrate of step 1: AMP <=> Adenosine. AMP + H2O <=> Adenosine + Orthophosphate (R00183, EC 3.1.3.5). Catalysed by 5'-nucleotidase: SeHA_C0800; 5'/3'-nucleotidase: surE; 5'-nucleotidase / UDP-sugar diphosphatase: SeHA_C0601.
(4) Adenosine <=> Inosine. Adenosine + H2O <=> Inosine + Ammonia (R01560, EC 3.5.4.4). Catalysed by adenosine deaminase: add (SeHA_C1633); purine-nucleoside/S-methyl-5'-thioadenosine phosphorylase / adenosine deaminase: SeHA_C2878.
(5) Inosine <=> Hypoxanthine. Inosine + Orthophosphate <=> Hypoxanthine + alpha-D-Ribose 1-phosphate (R01863, EC 2.4.2.1). Catalysed by purine-nucleoside phosphorylase: xapA (SeHA_C2681); purine-nucleoside phosphorylase: deoD (SeHA_C4978); purine-nucleoside/S-methyl-5'-thioadenosine phosphorylase / adenosine deaminase: SeHA_C2878; purine/pyrimidine-nucleoside phosphorylase: SeHA_C0489.
(6) Hypoxanthine <=> Xanthine. Reaction R01768 or R01769. No gene is listed for this step.
(7) Xanthine <=> Urate. Reaction R02103 or R02107. No gene is listed for this step.

Reaction sequence 89 (genes listed for only part of it)
(1) L-Glutamate <=> 4-Aminobutanoate. Reaction R00261. No gene is listed for this step.
(2) 4-Aminobutanoate <=> Succinate semialdehyde. 4-Aminobutanoate + 2-Oxoglutarate <=> Succinate semialdehyde + L-Glutamate (R01648, EC 2.6.1.19). Catalysed by 4-aminobutyrate aminotransferase / (S)-3-amino-2-methylpropionate transaminase / 5-aminovalerate transaminase: gabT.
(3) Succinate semialdehyde <=> Succinate. Succinate semialdehyde + NAD+ + H2O <=> Succinate + NADH + H+ (R00713, EC 1.2.1.16, 1.2.1.24). Catalysed by succinate-semialdehyde dehydrogenase / glutarate-semialdehyde dehydrogenase: SeHA_C2971, SeHA_C4926; succinate-semialdehyde dehydrogenase: SeHA_C1696. Alternatively: Succinate semialdehyde + NADP+ + H2O <=> Succinate + NADPH + H+ (R00714, EC 1.2.1.16, 1.2.1.79). Catalysed by succinate-semialdehyde dehydrogenase / glutarate-semialdehyde dehydrogenase: SeHA_C2971, SeHA_C4926; succinate-semialdehyde dehydrogenase: SeHA_C1696.

Reaction sequence 90 (genes listed for only part of it)
(1) Tetrahydrofolate <=> 5,10-Methylenetetrahydrofolate. 5,10-Methylenetetrahydrofolate + Glycine + H2O <=> Tetrahydrofolate + L-Serine (R00945, EC 2.1.2.1). Catalysed by glycine hydroxymethyltransferase: glyA (SeHA_C2817).
(2) 5,10-Methylenetetrahydrofolate <=> 5,10-Methenyltetrahydrofolate. 5,10-Methylenetetrahydrofolate + NADP+ <=> 5,10-Methenyltetrahydrofolate + NADPH (R01220, EC 1.5.1.5). Catalysed by methylenetetrahydrofolate dehydrogenase (NADP+) / methenyltetrahydrofolate cyclohydrolase: folD (SeHA_C0650).
(3) 5,10-Methenyltetrahydrofolate <=> 10-Formyltetrahydrofolate. 5,10-Methenyltetrahydrofolate + H2O <=> 10-Formyltetrahydrofolate + H+ (R01655, EC 3.5.4.9). Catalysed by methylenetetrahydrofolate dehydrogenase (NADP+) / methenyltetrahydrofolate cyclohydrolase: folD.
(4) 10-Formyltetrahydrofolate <=> Tetrahydrofolate. Reaction R00943. No gene is listed for this step.

Reaction sequence 91 (genes listed for only part of it)
(1) Pantothenate <=> D-4'-Phosphopantothenate. ATP + Pantothenate <=> ADP + D-4'-Phosphopantothenate (R03018, EC 2.7.1.33). Catalysed by type I pantothenate kinase: coaA (SeHA_C4469).
(2) D-4'-Phosphopantothenate <=> (R)-4'-Phosphopantothenoyl-L-cysteine. Reaction R04230 or R04231. No gene is listed for this step.
(3) (R)-4'-Phosphopantothenoyl-L-cysteine <=> Pantetheine 4'-phosphate. Reaction R03269. No gene is listed for this step.
(4) Pantetheine 4'-phosphate <=> Dephospho-CoA. ATP + Pantetheine 4'-phosphate <=> Diphosphate + Dephospho-CoA (R03035, EC 2.7.7.3). Catalysed by pantetheine-phosphate adenylyltransferase: coaD (SeHA_C4051).
(5) Dephospho-CoA <=> CoA. ATP + Dephospho-CoA <=> ADP + CoA (R00130, EC 2.7.1.24). Catalysed by dephospho-CoA kinase: coaE (SeHA_C0154).

Reaction sequence 92 (genes listed for only part of it)
(1) Pyruvate <=> (R)-2-Methylmalate. Reaction R07399. No gene is listed for this step.
(2) (R)-2-Methylmalate <=> 2-Methylmaleate. (R)-2-Methylmalate <=> 2-Methylmaleate + H2O (R03896, EC 4.2.1.35). Catalysed by 3-isopropylmalate/(R)-2-methylmalate dehydratase large subunit: leuC; 3-isopropylmalate/(R)-2-methylmalate dehydratase small subunit: leuD.
(3) 2-Methylmaleate <=> D-erythro-3-Methylmalate. 2-Methylmaleate + H2O <=> D-erythro-3-Methylmalate (R03898, EC 4.2.1.35). Catalysed by 3-isopropylmalate/(R)-2-methylmalate dehydratase large subunit: leuC; 3-isopropylmalate/(R)-2-methylmalate dehydratase small subunit: leuD.
(4) D-erythro-3-Methylmalate <=> 2-Oxobutanoate. 2-Oxobutanoate + CO2 + NADH + H+ <=> D-erythro-3-Methylmalate + NAD+ (R00994, EC 1.1.1.85). Catalysed by 3-isopropylmalate dehydrogenase: leuB.

Reaction sequence 93 (genes listed for only part of it)
(1) D-Galacturonate <=> D-Tagaturonate (R01983, EC 5.3.1.12). Catalysed by glucuronate isomerase: uxaC.
(2) D-Tagaturonate <=> D-Altronate. Reaction R02555. No gene is listed for this step.
(3) D-Altronate <=> 2-Dehydro-3-deoxy-D-gluconate. D-Altronate <=> 2-Dehydro-3-deoxy-D-gluconate + H2O (R01540, EC 4.2.1.7). Catalysed by altronate dehydratase small subunit: SeHA_C0766; altronate dehydratase large subunit: SeHA_C0767.
(4) 2-Dehydro-3-deoxy-D-gluconate <=> 2-Dehydro-3-deoxy-6-phospho-D-gluconate. Reaction R01541. No gene is listed for this step.
(5) 2-Dehydro-3-deoxy-6-phospho-D-gluconate <=> Pyruvate + D-Glyceraldehyde 3-phosphate. Reaction R05605 (eda, SeHA_C4097), as in step 4 of reaction sequence 55.

Reaction sequence 94 (genes listed for only part of it)
(1) L-Methionine <=> S-Adenosyl-L-methionine. Orthophosphate + Diphosphate + S-Adenosyl-L-methionine <=> ATP + L-Methionine + H2O (R00177, EC 2.5.1.6). Catalysed by S-adenosylmethionine synthetase: metK (SeHA_C3328).
(2) S-Adenosyl-L-methionine <=> S-Adenosyl-L-homocysteine. Reaction R10404. No gene is listed for this step.
(3) S-Adenosyl-L-homocysteine <=> S-Ribosyl-L-homocysteine. S-Adenosyl-L-homocysteine + H2O <=> S-Ribosyl-L-homocysteine + Adenine (R00194, EC 3.2.2.9). Catalysed by adenosylhomocysteine nucleosidase: mtnN (SeHA_C0244).
(4) S-Ribosyl-L-homocysteine <=> L-Homocysteine. S-Ribosyl-L-homocysteine <=> (S)-4,5-Dihydroxypentane-2,3-dione + L-Homocysteine (R01291, EC 4.4.1.21). Catalysed by S-ribosylhomocysteine lyase: luxS (SeHA_C3001).
(5) L-Homocysteine <=> L-Cystathionine. Reaction R10305. No gene is listed for this step.
(6) L-Cystathionine <=> L-Cysteine. Reaction R01001. No gene is listed for this step.

Reaction sequence 95 (genes listed for only part of it)
(1) GMP <=> Guanosine. GMP + H2O <=> Guanosine + Orthophosphate (R01227, EC 3.1.3.5, 3.1.3.-). Catalysed by 5'-nucleotidase: SeHA_C0800; 5'/3'-nucleotidase: surE; 5'-nucleotidase / UDP-sugar diphosphatase: SeHA_C0601; GMP/IMP 5'-nucleotidase: SeHA_C3802.
(2) Guanosine <=> Guanine. Guanosine + Orthophosphate <=> Guanine + alpha-D-Ribose 1-phosphate (R02147, EC 2.4.2.1). Catalysed by purine-nucleoside phosphorylase: xapA; purine-nucleoside phosphorylase: deoD; purine-nucleoside/S-methyl-5'-thioadenosine phosphorylase / adenosine deaminase: SeHA_C2878; purine/pyrimidine-nucleoside phosphorylase: SeHA_C0489.
(3) Guanine <=> Xanthine. Reaction R01676. No gene is listed for this step.
(4) Xanthine <=> Urate. Reaction R02103 or R02107. No gene is listed for this step.

Reaction sequence 96 (genes listed for only part of it)
(1) Sedoheptulose 7-phosphate <=> D-glycero-alpha-D-manno-Heptose 7-phosphate (R09769, EC 5.3.1.28). Catalysed by D-sedoheptulose 7-phosphate isomerase: gmhA.
(2) D-glycero-alpha-D-manno-Heptose 7-phosphate <=> D-glycero-alpha-D-manno-Heptose 1,7-bisphosphate. Reaction R09770. No gene is listed for this step.
(3) D-glycero-alpha-D-manno-Heptose 1,7-bisphosphate <=> D-glycero-alpha-D-manno-Heptose 1-phosphate. D-glycero-alpha-D-manno-Heptose 1,7-bisphosphate + H2O <=> D-glycero-alpha-D-manno-Heptose 1-phosphate + Orthophosphate (R09771, EC 3.1.3.83). Catalysed by D-glycero-D-manno-heptose 1,7-bisphosphate phosphatase: SeHA_C0286.
(4) D-glycero-alpha-D-manno-Heptose 1-phosphate <=> GDP-D-glycero-alpha-D-manno-heptose. Reaction R09772. No gene is listed for this step.

Further reactions
3-Oxopropanoate <=> 3-Hydroxypropanoate. 3-Hydroxypropanoate + NADP+ <=> 3-Oxopropanoate + NADPH + H+ (R09289, EC 1.1.1.-). Catalysed by 3-hydroxy acid dehydrogenase / malonic semialdehyde reductase: SeHA_C1682.
3-Hydroxypropionyl-CoA <=> Propenoyl-CoA. 3-Hydroxypropionyl-CoA <=> Propenoyl-CoA + H2O (R03045, EC 4.2.1.17). Catalysed by 3-hydroxyacyl-CoA dehydrogenase / enoyl-CoA hydratase / 3-hydroxybutyryl-CoA epimerase: fadJ; 3-hydroxyacyl-CoA dehydrogenase / enoyl-CoA hydratase / 3-hydroxybutyryl-CoA epimerase / enoyl-CoA isomerase: fadB.
Propenoyl-CoA <=> Propanoyl-CoA. Propanoyl-CoA + NADP+ <=> Propenoyl-CoA + NADPH + H+ (R00919, EC 1.3.1.-). Catalysed by acrylyl-CoA reductase (NADPH): SeHA_C3674.
(3S)-Citramalyl-CoA <=> Acetyl-CoA + Pyruvate (R00237, EC 4.1.3.25). Catalysed by (S)-citramalyl-CoA lyase: SeHA_C3362.
Acetaldehyde <=> Acetyl-CoA. Acetaldehyde + CoA + NAD+ <=> Acetyl-CoA + NADH + H+ (R00228, EC 1.2.1.10). Catalysed by aldehyde dehydrogenase: eutE (SeHA_C2723); acetaldehyde dehydrogenase / alcohol dehydrogenase: adhE (SeHA_C1939).
Propanal <=> Propanoyl-CoA. Propanal + NAD+ + CoA <=> Propanoyl-CoA + NADH + H+ (R09097, EC 1.2.1.87). Catalysed by propionaldehyde dehydrogenase: SeHA_C2274.
3-Oxo-OPC8-CoA <=> OPC6-CoA. OPC6-CoA + Acetyl-CoA <=> CoA + 3-Oxo-OPC8-CoA (R07891, EC 2.3.1.16). Catalysed by acetyl-CoA acyltransferase: fadI, fadA.
3-Oxo-OPC6-CoA <=> OPC4-CoA. OPC4-CoA + Acetyl-CoA <=> CoA + 3-Oxo-OPC6-CoA (R07895, EC 2.3.1.16). Catalysed by acetyl-CoA acyltransferase: fadI, fadA.
3-Oxo-OPC4-CoA <=> (+)-7-Isojasmonic acid CoA. (+)-7-Isojasmonic acid CoA + Acetyl-CoA <=> CoA + 3-Oxo-OPC4-CoA (R07899, EC 2.3.1.16). Catalysed by acetyl-CoA acyltransferase: fadI, fadA.
2-Oxoglutarate <=> L-Glutamate. L-Glutamate + NADP+ + H2O <=> 2-Oxoglutarate + Ammonia + NADPH + H+ (R00248, EC 1.4.1.13, 1.4.1.3, 1.4.1.4). Catalysed by glutamate dehydrogenase (NAD(P)+): SeHA_C1992; glutamate dehydrogenase (NADP+): gdhA (SeHA_C1426); glutamate synthase (NADPH) small chain: gltD (SeHA_C3629).

Name of this pathway: Metabolic pathways - Salmonella enterica subsp. enterica serovar Heidelberg SL476
KEGG pathway seh01100
